A KEGG organism pathway
Organism: Pseudomonas sp. JY-Q (Prokaryotes > Bacteria > other Gammaproteobacteria > Pseudomonas)
Projected from a reference pathway through KEGG orthologs, so not all of it need apply to this organism.

Reaction sequence 1
1. L-Glutamate => L-Glutamyl-tRNA(Glu). tRNA(Glu) + L-Glutamate + ATP <=> L-Glutamyl-tRNA(Glu) + Diphosphate + AMP (R05578, EC 6.1.1.17). Catalysed by glutamyl-tRNA synthetase: AA098_08375.
2. L-Glutamyl-tRNA(Glu) => (S)-4-Amino-5-oxopentanoate. L-Glutamyl-tRNA(Glu) + NADPH + H+ <=> (S)-4-Amino-5-oxopentanoate + tRNA(Glu) + NADP+ (R04109, EC 1.2.1.70). Catalysed by glutamyl-tRNA reductase: AA098_23780.
3. (S)-4-Amino-5-oxopentanoate => 5-Aminolevulinate. 5-Aminolevulinate <=> (S)-4-Amino-5-oxopentanoate (R02272, EC 5.4.3.8). Catalysed by glutamate-1-semialdehyde 2,1-aminomutase: AA098_03175.
4. 5-Aminolevulinate => Porphobilinogen. 2 5-Aminolevulinate <=> Porphobilinogen + 2 H2O (R00036, EC 4.2.1.24). Catalysed by porphobilinogen synthase: AA098_12645.
5. Porphobilinogen => Hydroxymethylbilane. 4 Porphobilinogen + H2O <=> Hydroxymethylbilane + 4 Ammonia (R00084, EC 2.5.1.61). Catalysed by hydroxymethylbilane synthase: AA098_26670.
6. Hydroxymethylbilane => Uroporphyrinogen III. Hydroxymethylbilane <=> Uroporphyrinogen III + H2O (R03165, EC 4.2.1.75). Catalysed by uroporphyrinogen-III synthase: AA098_26665.
7. Uroporphyrinogen III => Coproporphyrinogen III. Uroporphyrinogen III <=> Coproporphyrinogen III + 4 CO2 (R03197, EC 4.1.1.37). Catalysed by uroporphyrinogen decarboxylase: hemE (AA098_01610).
8. Coproporphyrinogen III => Protoporphyrinogen IX. Coproporphyrinogen III + Oxygen <=> Protoporphyrinogen IX + 2 CO2 + 2 H2O (R03220, EC 1.3.3.3). Catalysed by coproporphyrinogen III oxidase: AA098_27315. Alternatively: Coproporphyrinogen III + 2 S-Adenosyl-L-methionine <=> Protoporphyrinogen IX + 2 CO2 + 2 L-Methionine + 2 5'-Deoxyadenosine (R06895, EC 1.3.98.3). Catalysed by oxygen-independent coproporphyrinogen III oxidase: AA098_19500.
9. Protoporphyrinogen IX => Protoporphyrin. Protoporphyrinogen IX + 3 Acceptor <=> Protoporphyrin + 3 Reduced acceptor (R12605, EC 1.3.99.-). Catalysed by protoporphyrinogen IX oxidase: AA098_25335.
10. Protoporphyrin => Heme. Protoporphyrin + Fe2+ <=> Heme + 2 H+ (R00310, EC 4.98.1.1). Catalysed by protoporphyrin/coproporphyrin ferrochelatase: AA098_23720.

Reaction sequence 2
1. Cob(II)yrinate a,c diamide => Adenosyl cobyrinate a,c diamide. 2 ATP + 2 Cob(II)yrinate a,c diamide + [Reduced NADPH---hemoprotein reductase] <=> 2 Triphosphate + 2 Adenosyl cobyrinate a,c diamide + [Oxidized NADPH---hemoprotein reductase] (R12184, EC 2.5.1.17). Catalysed by cob(I)alamin adenosyltransferase: AA098_05315; cob(I)alamin adenosyltransferase: AA098_06660.
2. Adenosyl cobyrinate a,c diamide => Adenosyl cobyrinate hexaamide. Adenosyl cobyrinate a,c diamide + 4 L-Glutamine + 4 ATP + 4 H2O <=> Adenosyl cobyrinate hexaamide + 4 L-Glutamate + 4 Orthophosphate + 4 ADP (R05225, EC 6.3.5.10). Catalysed by adenosylcobyric acid synthase: AA098_06685.
3. Adenosyl cobyrinate hexaamide => Adenosyl cobinamide. ATP + Adenosyl cobyrinate hexaamide + (R)-1-Aminopropan-2-ol <=> ADP + Orthophosphate + Adenosyl cobinamide (R07302, EC 6.3.1.10). Catalysed by cobalamin biosynthesis protein CobC: AA098_06680; adenosylcobinamide-phosphate synthase: AA098_06675.
4. Adenosyl cobinamide => Adenosyl cobinamide phosphate. Adenosyl cobinamide + ATP <=> Adenosyl cobinamide phosphate + ADP (R05221, EC 2.7.1.156). Catalysed by adenosylcobinamide kinase / adenosylcobinamide-phosphate guanylyltransferase: AA098_06690. Alternatively: Adenosyl cobinamide + GTP <=> Adenosyl cobinamide phosphate + GDP (R06558, EC 2.7.1.156). Catalysed by adenosylcobinamide kinase / adenosylcobinamide-phosphate guanylyltransferase: AA098_06690.
Alternative to steps 3-4: Adenosyl cobyrinate hexaamide => Adenosyl cobinamide phosphate. Adenosyl cobyrinate hexaamide + D-1-Aminopropan-2-ol O-phosphate + ATP <=> Adenosyl cobinamide phosphate + ADP + Orthophosphate (R06529, EC 6.3.1.10). Catalysed by cobalamin biosynthesis protein CobC: AA098_06680; adenosylcobinamide-phosphate synthase: AA098_06675.
5. Adenosyl cobinamide phosphate => Adenosine-GDP-cobinamide. Adenosyl cobinamide phosphate + GTP <=> Adenosine-GDP-cobinamide + Diphosphate (R05222, EC 2.7.7.62). Catalysed by adenosylcobinamide kinase / adenosylcobinamide-phosphate guanylyltransferase: AA098_06690.
6. New starting compound: Dimethylbenzimidazole => N1-(5-Phospho-alpha-D-ribosyl)-5,6-dimethylbenzimidazole. Nicotinate D-ribonucleotide + Dimethylbenzimidazole <=> Nicotinate + N1-(5-Phospho-alpha-D-ribosyl)-5,6-dimethylbenzimidazole + H+ (R04148, EC 2.4.2.21). Catalysed by nicotinate-nucleotide--dimethylbenzimidazole phosphoribosyltransferase: AA098_06695.
7. N1-(5-Phospho-alpha-D-ribosyl)-5,6-dimethylbenzimidazole => alpha-Ribazole. N1-(5-Phospho-alpha-D-ribosyl)-5,6-dimethylbenzimidazole + H2O <=> alpha-Ribazole + Orthophosphate (R04594, EC 3.1.3.73). Catalysed by alpha-ribazole phosphatase: AA098_06700.
8. Adenosine-GDP-cobinamide + alpha-Ribazole => Cobamide coenzyme. Cobamide coenzyme + GMP <=> Adenosine-GDP-cobinamide + alpha-Ribazole (R05223, EC 2.7.8.26). Catalysed by adenosylcobinamide-GDP ribazoletransferase: AA098_06705.

Reaction sequence 3
1. L-Glutamyl-tRNA(Glu) => (S)-4-Amino-5-oxopentanoate. Reaction R04109 (AA098_23780), as in step 2 of reaction sequence 1.
2. (S)-4-Amino-5-oxopentanoate => 5-Aminolevulinate. Reaction R02272 (AA098_03175), as in step 3 of reaction sequence 1.
3. 5-Aminolevulinate => Porphobilinogen. Reaction R00036 (AA098_12645), as in step 4 of reaction sequence 1.
4. Porphobilinogen => Hydroxymethylbilane. Reaction R00084 (AA098_26670), as in step 5 of reaction sequence 1.
5. Hydroxymethylbilane => Uroporphyrinogen III. Reaction R03165 (AA098_26665), as in step 6 of reaction sequence 1.
6. Uroporphyrinogen III => Precorrin 2. 2 S-Adenosyl-L-methionine + Uroporphyrinogen III <=> 2 S-Adenosyl-L-homocysteine + Precorrin 2 (R03194, EC 2.1.1.107). Catalysed by uroporphyrin-III C-methyltransferase / precorrin-2 dehydrogenase / sirohydrochlorin ferrochelatase: AA098_18180; uroporphyrin-III C-methyltransferase: AA098_08905; uroporphyrin-III C-methyltransferase: AA098_26660.
7. Precorrin 2 => Sirohydrochlorin. Precorrin 2 + NAD+ <=> Sirohydrochlorin + NADH + H+ (R03947, EC 1.3.1.76). Catalysed by uroporphyrin-III C-methyltransferase / precorrin-2 dehydrogenase / sirohydrochlorin ferrochelatase: AA098_18180.
8. Sirohydrochlorin => Siroheme. Siroheme + 2 H+ <=> Fe2+ + Sirohydrochlorin (R02864, EC 4.99.1.4). Catalysed by uroporphyrin-III C-methyltransferase / precorrin-2 dehydrogenase / sirohydrochlorin ferrochelatase: AA098_18180.

Reaction sequence 4 (genes listed for only part of it)
1. Uroporphyrinogen III => Precorrin 2. Reaction R03194 (AA098_18180, AA098_08905, AA098_26660), as in step 6 of reaction sequence 3.
2. Precorrin 2 => Sirohydrochlorin. Reaction R03947 (AA098_18180), as in step 7 of reaction sequence 3.
3. Sirohydrochlorin => Cobalt-sirohydrochlorin. Reaction R05807. No gene is listed for this step.
4. Cobalt-sirohydrochlorin => Cobalt-factor III. Cobalt-sirohydrochlorin + S-Adenosyl-L-methionine <=> Cobalt-factor III + S-Adenosyl-L-homocysteine (R05808, EC 2.1.1.151). Catalysed by precorrin-2/cobalt-factor-2 C20-methyltransferase: AA098_02945.
5. Cobalt-factor III => Cobalt-precorrin 4. S-Adenosyl-L-methionine + Cobalt-factor III + Reduced acceptor <=> S-Adenosyl-L-homocysteine + Cobalt-precorrin 4 + Acceptor (R11580, EC 2.1.1.272). Catalysed by cobalt-precorrin 5A hydrolase / cobalt-factor III methyltransferase / precorrin-3B C17-methyltransferase: AA098_02950.
6. Cobalt-precorrin 4 => Cobalt-precorrin 5A. Cobalt-precorrin 4 + S-Adenosyl-L-methionine <=> Cobalt-precorrin 5A + S-Adenosyl-L-homocysteine (R05810, EC 2.1.1.271). Catalysed by precorrin-4/cobalt-precorrin-4 C11-methyltransferase: AA098_15355.
7. Cobalt-precorrin 5A => Cobalt-precorrin 5B. Cobalt-precorrin 5A + H2O <=> Cobalt-precorrin 5B + Acetaldehyde (R07772, EC 3.7.1.12). Catalysed by cobalt-precorrin 5A hydrolase: AA098_15350; cobalt-precorrin 5A hydrolase / cobalt-factor III methyltransferase / precorrin-3B C17-methyltransferase: AA098_02950.
8. Cobalt-precorrin 5B => Cobalt-precorrin 6. Cobalt-precorrin 5B + S-Adenosyl-L-methionine <=> Cobalt-precorrin 6 + S-Adenosyl-L-homocysteine (R07773, EC 2.1.1.195). Catalysed by cobalt-precorrin-5B (C1)-methyltransferase: AA098_02925.
9. Cobalt-precorrin 6 => Cobalt-dihydro-precorrin 6. Cobalt-precorrin 6 + NADH + H+ <=> Cobalt-dihydro-precorrin 6 + NAD+ (R05812, EC 1.3.1.106). Catalysed by precorrin-6A/cobalt-precorrin-6A reductase: AA098_02920.
10. Cobalt-dihydro-precorrin 6 => Cobalt-precorrin 7. Cobalt-dihydro-precorrin 6 + S-Adenosyl-L-methionine <=> Cobalt-precorrin 7 + S-Adenosyl-L-homocysteine + CO2 (R07774, EC 2.1.1.196). Catalysed by precorrin-6B C5,15-methyltransferase / cobalt-precorrin-6B C5,C15-methyltransferase: AA098_02930.
11. Cobalt-precorrin 7 => Cobalt-precorrin 8. Cobalt-precorrin 7 + S-Adenosyl-L-methionine <=> Cobalt-precorrin 8 + S-Adenosyl-L-homocysteine (R07775, EC 2.1.1.289). Catalysed by precorrin-6B C5,15-methyltransferase / cobalt-precorrin-6B C5,C15-methyltransferase: AA098_02930.
12. Cobalt-precorrin 8 <=> Cobyrinate (R05814, EC 5.4.99.60). Catalysed by precorrin-8X/cobalt-precorrin-8 methylmutase: AA098_02940.
13. Cobyrinate => Cob(II)yrinate a,c diamide. Cobyrinate + 2 L-Glutamine + 2 ATP + 2 H2O <=> Cob(II)yrinate a,c diamide + 2 L-Glutamate + 2 ADP + 2 Orthophosphate (R05815, EC 6.3.5.11). Catalysed by cobyrinic acid a,c-diamide synthase: AA098_06665.

Reaction sequence 5
1. Uroporphyrinogen III => Precorrin 2. Reaction R03194 (AA098_18180, AA098_08905, AA098_26660), as in step 6 of reaction sequence 3.
2. Precorrin 2 => Precorrin 3A. S-Adenosyl-L-methionine + Precorrin 2 <=> S-Adenosyl-L-homocysteine + Precorrin 3A + H+ (R03948, EC 2.1.1.130). Catalysed by precorrin-2/cobalt-factor-2 C20-methyltransferase: AA098_02945.
3. Precorrin 3A => Precorrin 3B. Precorrin 3A + Oxygen + NADH + H+ <=> Precorrin 3B + NAD+ + H2O (R05217, EC 1.14.13.83). Catalysed by precorrin-3B synthase: AA098_02935.
4. Precorrin 3B => Precorrin 4. S-Adenosyl-L-methionine + Precorrin 3B <=> S-Adenosyl-L-homocysteine + Precorrin 4 (R05180, EC 2.1.1.131). Catalysed by cobalt-precorrin 5A hydrolase / cobalt-factor III methyltransferase / precorrin-3B C17-methyltransferase: AA098_02950.
5. Precorrin 4 => Precorrin 5. S-Adenosyl-L-methionine + Precorrin 4 <=> S-Adenosyl-L-homocysteine + Precorrin 5 (R05181, EC 2.1.1.133). Catalysed by precorrin-4/cobalt-precorrin-4 C11-methyltransferase: AA098_15355.
6. Precorrin 5 => Precorrin 6X. Precorrin 6X + Acetate + S-Adenosyl-L-homocysteine <=> Precorrin 5 + S-Adenosyl-L-methionine + H2O (R05219, EC 2.1.1.152). Catalysed by precorrin-6A synthase: AA098_17330.
7. Precorrin 6X => Precorrin 6Y. Precorrin 6Y + NADP+ <=> Precorrin 6X + NADPH + H+ (R05150, EC 1.3.1.54). Catalysed by precorrin-6A/cobalt-precorrin-6A reductase: AA098_02920.
8. Precorrin 6Y => Precorrin 8X. 2 S-Adenosyl-L-methionine + Precorrin 6Y <=> 2 S-Adenosyl-L-homocysteine + Precorrin 8X + CO2 (R05149, EC 2.1.1.132). Catalysed by precorrin-6B C5,15-methyltransferase / cobalt-precorrin-6B C5,C15-methyltransferase: AA098_02930.
9. Precorrin 8X <=> Hydrogenobyrinate (R05177, EC 5.4.99.61). Catalysed by precorrin-8X/cobalt-precorrin-8 methylmutase: AA098_02940.
10. Hydrogenobyrinate => Hydrogenobyrinate a,c diamide. Hydrogenobyrinate + 2 L-Glutamine + 2 ATP + 2 H2O <=> Hydrogenobyrinate a,c diamide + 2 Orthophosphate + 2 L-Glutamate + 2 ADP (R05224, EC 6.3.5.9). Catalysed by cobyrinic acid a,c-diamide synthase: AA098_06665.
11. Hydrogenobyrinate a,c diamide => Cob(II)yrinate a,c diamide. Hydrogenobyrinate a,c diamide + Cobalt ion + ATP + H2O <=> Cob(II)yrinate a,c diamide + Orthophosphate + ADP + H+ (R05227, EC 6.6.1.2). Catalysed by cobaltochelatase CobN: AA098_12230.

Further reactions
Coproporphyrin III => Fe-coproporphyrin III. Fe-coproporphyrin III + 2 H+ <=> Coproporphyrin III + Fe2+ (R11329, EC 4.99.1.9). Catalysed by protoporphyrin/coproporphyrin ferrochelatase: AA098_23720.
Cob(I)yrinate a,c diamide => Adenosyl cobyrinate a,c diamide. Cob(I)yrinate a,c diamide + ATP <=> Adenosyl cobyrinate a,c diamide + Triphosphate (R05220, EC 2.5.1.17). Catalysed by cob(I)alamin adenosyltransferase: AA098_05315; cob(I)alamin adenosyltransferase: AA098_06660.
Uroporphyrinogen I => Coproporphyrinogen I. Uroporphyrinogen I <=> Coproporphyrinogen I + 4 CO2 (R04972, EC 4.1.1.37). Catalysed by uroporphyrinogen decarboxylase: hemE.
Protoporphyrin => Magnesium protoporphyrin. ATP + Protoporphyrin + Magnesium cation + H2O <=> ADP + Orthophosphate + Magnesium protoporphyrin + 2 H+ (R03877, EC 6.6.1.1). Catalysed by magnesium chelatase subunit I: AA098_12235.
Fe2+ => Fe3+. Oxygen + 4 Fe2+ + 4 H+ <=> 4 Fe3+ + 2 H2O (R00078, EC 1.16.3.1). Catalysed by bacterioferritin: AA098_22015, AA098_25025, AA098_02790.
Heme => Heme O. Heme + H2O + trans,trans-Farnesyl diphosphate <=> Heme O + Diphosphate (R07411, EC 2.5.1.141). Catalysed by heme o synthase: AA098_23380, AA098_27115.
Heme O => Heme A. Heme O + H2O + 2 Acceptor <=> Heme A + 2 Reduced acceptor (R07412, EC 1.17.99.9). Catalysed by heme a synthase: AA098_27120.
Heme => Biliverdin-IX-delta + Fe2+. Heme + 3 Reduced acceptor + 3 Oxygen <=> Biliverdin-IX-delta + CO + Fe2+ + 3 Acceptor + 3 H2O (R11816, EC 1.14.99.58). Catalysed by heme oxygenase (biliverdin-IX-beta and delta-forming): AA098_22405, AA098_11550; heme oxygenase (biliverdin-IX-beta and delta-forming): AA098_05360.
Heme => Biliverdin-IX-beta + Fe2+. Heme + 3 Reduced acceptor + 3 Oxygen <=> Biliverdin-IX-beta + CO + Fe2+ + 3 Acceptor + 3 H2O (R11817, EC 1.14.99.58). Catalysed by heme oxygenase (biliverdin-IX-beta and delta-forming): AA098_22405, AA098_11550; heme oxygenase (biliverdin-IX-beta and delta-forming): AA098_05360.
Cob(I)alamin => Cobamide coenzyme. ATP + Cob(I)alamin <=> Triphosphate + Cobamide coenzyme (R01492, EC 2.5.1.17). Catalysed by cob(I)alamin adenosyltransferase: AA098_05315; cob(I)alamin adenosyltransferase: AA098_06660.
Cobinamide => Adenosyl cobinamide. ATP + Cobinamide <=> Triphosphate + Adenosyl cobinamide (R07268, EC 2.5.1.17). Catalysed by cob(I)alamin adenosyltransferase: AA098_05315; cob(I)alamin adenosyltransferase: AA098_06660.

The pathway described above: Porphyrin metabolism - Pseudomonas sp. JY-Q
KEGG pathway psjy00860
Class: Metabolism > Metabolism of cofactors and vitamins

Modules complete in this genome
Heme biosynthesis, plants and bacteria, glutamate => heme (M00121)
Cobalamin biosynthesis, cobyrinate a,c-diamide => cobalamin (M00122)
Siroheme biosynthesis, glutamyl-tRNA => siroheme (M00846)
